Pantothenate and CoA biosynthesis in Faecalitalea cylindroides T2-87
Subsystem of 717960.3 (emmamglass/PATHGENN), a genome-scale metabolic model of Faecalitalea cylindroides T2-87. It holds 12 reactions and 10 genes.
The model file names no subsystems; reactions are grouped by the subsystem or pathway that their identifiers have in BiGG, VMH, KEGG or MetaCyc, so a group may be only a fragment of its pathway.
Identifiers like euc:EC1_07990 are KEGG genes, often of other species, which seem to stand in for this genome's matching genes.

1. ATP:pantothenate 4'-phosphotransferase, EC 2.7.1.33, 2.7.1.34
   Pantetheine + ATP ⇌ Phosphopantetheine + ADP + H+  (cytosol)
   Genes: euc:EC1_07990

2. ATP:pantetheine-4'-phosphate adenylyltransferase, EC 2.7.7.3
   ATP + Phosphopantetheine → PPi + Dephospho-CoA  (cytosol)

3. Dephospho-Coa Kinase, EC 2.7.1.24
   Dephospho-CoA + ATP → ADP + CoA + H+  (cytosol)
   Genes: jte:ASJ30_08405 or euc:EC1_00340

4. ATP:pantothenate 4'-phosphotransferase, EC 2.7.1.33
   PAN + ATP ⇌ ADP + H+ + 4-phosphopantothenate  (cytosol)
   Genes: euc:EC1_07990

5. (R)-4'-Phosphopantothenate:L-Cysteine Ligase, EC 6.3.2.5
   4-phosphopantothenate + CTP + L-Cysteine → PPi + CMP + 2 H+ + (R)-4'-Phosphopantothenoyl-L-cysteine  (cytosol)
   Genes: euc:EC1_07980

6. N-[(R)-4'-Phosphopantothenoyl]-L-cysteine carboxy-lyase, EC 4.1.1.36
   (R)-4'-Phosphopantothenoyl-L-cysteine + H+ → CO2 + Phosphopantetheine  (cytosol)
   Genes: euc:EC1_07980

7. ATP:pantothenate 4'-phosphotransferase, EC 2.7.1.33
   N-Pantothenoylcysteine + ATP ⇌ ADP + H+ + (R)-4'-Phosphopantothenoyl-L-cysteine  (cytosol)
   Genes: euc:EC1_07990

8. CoA:apo-[acyl-carrier-protein] pantetheinephosphotransferase, EC 2.7.8.-, 2.7.8.7
   apo-ACP + CoA ⇌ Adenosine 3-5-bisphosphate + ACP  (cytosol)
   Genes: euc:EC1_01240

9. Acetolactate Synthase, EC 2.2.1.6
   2 Pyruvate + H+ → ALCTT + CO2  (cytosol)
   Genes: fro:AALO17_23770 or euc:EC1_15120

10. 2,3-Dihydroxy-3-Methylbutanoate:Nadp+ Oxidoreductase (Isomerizing), EC 1.1.1.86
   NADPH + H+ + ALCTT ⇌ NADP + 2,3-Dihydroxy-isovalerate  (cytosol)
   Genes: euc:EC1_15110

11. 2,3-Dihydroxy-3-methylbutanoate hydro-lyase, EC 4.2.1.9
   2,3-Dihydroxy-isovalerate → H2O + 3-Methyl-2-oxobutanoate  (cytosol)
   Genes: euc:EC1_15100

12. 3-CH3-2-OXOBUTANOATE-OH-CH3-XFER-RXN, EC 2.1.2.11
   H2O + 3-Methyl-2-oxobutanoate + 5-10-Methylenetetrahydrofolate ⇌ 2-Dehydropantoate + Tetrahydrofolate  (cytosol)
   Genes: euc:EC1_20070